# Cardiolipin Biosynthesis CL(18:0/22:6(4Z,7Z,10Z,13Z,16Z,19Z)/18:1(9Z)/18:0) (SMP0069845, PW070859)

Organism: Mus musculus
Category: Metabolic

## Summary
Cardiolipin (CL) is an important component of the inner mitochondrial membrane where it constitutes about 20% of the total lipid composition. It is essential for the optimal function of numerous enzymes that are involved in mitochondrial energy metabolism (Wikipedia). Cardiolipin biosynthesis occurs mainly in the mitochondria, but there also exists an alternative synthesis route for CDP-diacylglycerol that takes place in the endoplasmic reticulum. This second route may supplement this pathway. All membrane-localized enzymes are coloured dark green in the image. First, dihydroxyacetone phosphate (or glycerone phosphate) from glycolysis is used by the cytosolic enzyme glycerol-3-phosphate dehydrogenase [NAD(+)] to synthesize sn-glycerol 3-phosphate. Second, the mitochondrial outer membrane enzyme glycerol-3-phosphate acyltransferase esterifies an acyl-group to the sn-1 position of sn-glycerol 3-phosphate to form 1-acyl-sn-glycerol 3-phosphate (lysophosphatidic acid or LPA). Third, the enzyme 1-acyl-sn-glycerol-3-phosphate acyltransferase converts LPA into phosphatidic acid (PA or 1,2-diacyl-sn-glycerol 3-phosphate) by esterifying an acyl-group to the sn-2 position of the glycerol backbone. PA is then transferred to the inner mitochondrial membrane to continue cardiolipin synthesis. Fourth, magnesium-dependent phosphatidate cytidylyltransferase catalyzes the conversion of PA into CDP-diacylglycerol. Fifth, CDP-diacylglycerol--glycerol-3-phosphate 3-phosphatidyltransferase synthesizes phosphatidylglycerophosphate (PGP). Sixth, phosphatidylglycerophosphatase and protein-tyrosine phosphatase dephosphorylates PGP to form phosphatidylglycerol (PG). Last, cardiolipin synthase catalyzes the synthesis of cardiolipin by transferring a phosphatidyl group from a second CDP-diacylglycerol to PG. It requires a divalent metal cation cofactor.

## Reactions
1. NADH + Dihydroxyacetone phosphate + Hydrogen Ion => NAD + Glycerol 3-phosphate; enzyme: Glycerol-3-phosphate dehydrogenase [NAD(+)], cytoplasmic (Gpd1)
2. Stearoyl-CoA + Glycerol 3-phosphate => Coenzyme A + LPA(18:0/0:0); enzyme: Glycerol-3-phosphate acyltransferase 1, mitochondrial (Gpam)
3. Docosahexaenoyl-CoA + LPA(18:0/0:0) => Coenzyme A + PA(18:0/22:6(4Z,7Z,10Z,13Z,16Z,19Z)); enzyme: 1-acyl-sn-glycerol-3-phosphate acyltransferase epsilon (Agpat5)
4. Transport: PA(18:0/22:6(4Z,7Z,10Z,13Z,16Z,19Z)) [Mitochondrial Outer Membrane] => PA(18:0/22:6(4Z,7Z,10Z,13Z,16Z,19Z)) [Mitochondrial Inner Membrane]
5. Cytidine triphosphate + PA(18:0/22:6(4Z,7Z,10Z,13Z,16Z,19Z)) => CDP-DG(18:0/22:6(4Z,7Z,10Z,13Z,16Z,19Z)) + Pyrophosphate; enzyme: Phosphatidate cytidylyltransferase 2 (Cds2); EC 2.7.7.41
6. CDP-DG(18:0/22:6(4Z,7Z,10Z,13Z,16Z,19Z)) + Glycerol 3-phosphate => Cytidine monophosphate + PGP(18:0/22:6(4Z,7Z,10Z,13Z,16Z,19Z)); enzyme: CDP-diacylglycerol--glycerol-3-phosphate 3-phosphatidyltransferase, mitochondrial (Pgs1); EC 2.7.8.5
7. Water + PGP(18:0/22:6(4Z,7Z,10Z,13Z,16Z,19Z)) => PG(18:0/22:6(4Z,7Z,10Z,13Z,16Z,19Z)) + Phosphate; enzyme: Phosphatidylglycerophosphatase and protein-tyrosine phosphatase 1 (Ptpmt1)
8. CDP-DG(18:1(9Z)/18:0) + PG(18:0/22:6(4Z,7Z,10Z,13Z,16Z,19Z)) => Cytidine monophosphate + CL(18:0/22:6(4Z,7Z,10Z,13Z,16Z,19Z)/18:1(9Z)/18:0); enzyme: Cardiolipin synthase (CMP-forming) (Crls1)

## Linked pathways
Glycolysis via Dihydroxyacetone phosphate

## Proteins
Glycerol-3-phosphate acyltransferase 1, mitochondrial (Gpam, Q61586); Phosphatidylglycerophosphatase and protein-tyrosine phosphatase 1 (Ptpmt1, Q66GT5); CDP-diacylglycerol--glycerol-3-phosphate 3-phosphatidyltransferase, mitochondrial (Pgs1, Q8BHF7); Phosphatidate cytidylyltransferase 2 (Cds2, Q99L43); 1-acyl-sn-glycerol-3-phosphate acyltransferase epsilon (Agpat5, Q9D1E8); Cardiolipin synthase (CMP-forming) (Crls1, Q80ZM8); Glycerol-3-phosphate dehydrogenase [NAD(+)], cytoplasmic (Gpd1, P13707)

## Metabolites
CDP-DG(18:0/22:6(4Z,7Z,10Z,13Z,16Z,19Z)); CDP-DG(18:1(9Z)/18:0); CL(18:0/22:6(4Z,7Z,10Z,13Z,16Z,19Z)/18:1(9Z)/18:0); Coenzyme A; Cytidine monophosphate; Cytidine triphosphate; Dihydroxyacetone phosphate; Docosahexaenoyl-CoA; Glycerol 3-phosphate; Hydrogen Ion; LPA(18:0/0:0); NAD; NADH; PA(18:0/22:6(4Z,7Z,10Z,13Z,16Z,19Z)); PG(18:0/22:6(4Z,7Z,10Z,13Z,16Z,19Z)); PGP(18:0/22:6(4Z,7Z,10Z,13Z,16Z,19Z)); Phosphate; Pyrophosphate; Stearoyl-CoA; Water